Glycerophospholipid metabolism in Saccharomyces cerevisiae S288C (part 3 of 4)
Subsystem of tarmodcandida (hongzhonglu/AlphaGEM), a genome-scale metabolic model of Saccharomyces cerevisiae S288C. It holds 407 reactions and 24 genes.

192. MLCL (2-18:1, 3-18:0, 4-16:1):PC (1-16:0, 2-18:1) acyltransferase, mitochondrial membrane, EC 2.3.1.23
   monolysocardiolipin (2-18:1, 3-18:0, 4-16:1) + phosphatidylcholine (1-16:0, 2-18:1) <-> 1-acylglycerophosphocholine (16:0) + cardiolipin (1-18:1, 2-18:1, 3-18:0, 4-16:1)  (mitochondrial membrane)
   Genes: A0A1D8PIG7
   Evidence: PMID 22345606

193. MLCL (2-18:1, 3-18:1, 4-16:1):PC (1-16:0, 2-18:1) acyltransferase, mitochondrial membrane, EC 2.3.1.23
   monolysocardiolipin (2-18:1, 3-18:1, 4-16:1) + phosphatidylcholine (1-16:0, 2-18:1) <-> 1-acylglycerophosphocholine (16:0) + cardiolipin (1-18:1, 2-18:1, 3-18:1, 4-16:1)  (mitochondrial membrane)
   Genes: A0A1D8PIG7
   Evidence: PMID 22345606

194. MLCL (2-18:1, 3-16:0, 4-18:1):PC (1-16:0, 2-18:1) acyltransferase, mitochondrial membrane, EC 2.3.1.23
   monolysocardiolipin (2-18:1, 3-16:0, 4-18:1) + phosphatidylcholine (1-16:0, 2-18:1) <-> 1-acylglycerophosphocholine (16:0) + cardiolipin (1-18:1, 2-18:1, 3-16:0, 4-18:1)  (mitochondrial membrane)
   Genes: A0A1D8PIG7
   Evidence: PMID 22345606

195. MLCL (2-18:1, 3-16:1, 4-18:1):PC (1-16:0, 2-18:1) acyltransferase, mitochondrial membrane, EC 2.3.1.23
   monolysocardiolipin (2-18:1, 3-16:1, 4-18:1) + phosphatidylcholine (1-16:0, 2-18:1) <-> 1-acylglycerophosphocholine (16:0) + cardiolipin (1-18:1, 2-18:1, 3-16:1, 4-18:1)  (mitochondrial membrane)
   Genes: A0A1D8PIG7
   Evidence: PMID 22345606

196. MLCL (1-16:0, 2-16:1, 4-18:1):PC (1-16:0, 2-18:1) acyltransferase, mitochondrial membrane, EC 2.3.1.23
   monolysocardiolipin (1-16:0, 2-16:1, 4-18:1) + phosphatidylcholine (1-16:0, 2-18:1) <-> 1-acylglycerophosphocholine (16:0) + cardiolipin (1-16:0, 2-16:1, 3-18:1, 4-18:1)  (mitochondrial membrane)
   Genes: A0A1D8PIG7
   Evidence: PMID 22345606

197. MLCL (1-16:1, 2-16:1, 4-18:1):PC (1-16:0, 2-18:1) acyltransferase, mitochondrial membrane, EC 2.3.1.23
   monolysocardiolipin (1-16:1, 2-16:1, 4-18:1) + phosphatidylcholine (1-16:0, 2-18:1) <-> 1-acylglycerophosphocholine (16:0) + cardiolipin (1-16:1, 2-16:1, 3-18:1, 4-18:1)  (mitochondrial membrane)
   Genes: A0A1D8PIG7
   Evidence: PMID 22345606

198. MLCL (1-18:0, 2-16:1, 4-18:1):PC (1-16:0, 2-18:1) acyltransferase, mitochondrial membrane, EC 2.3.1.23
   monolysocardiolipin (1-18:0, 2-16:1, 4-18:1) + phosphatidylcholine (1-16:0, 2-18:1) <-> 1-acylglycerophosphocholine (16:0) + cardiolipin (1-18:0, 2-16:1, 3-18:1, 4-18:1)  (mitochondrial membrane)
   Genes: A0A1D8PIG7
   Evidence: PMID 22345606

199. MLCL (1-18:1, 2-16:1, 4-18:1):PC (1-16:0, 2-18:1) acyltransferase, mitochondrial membrane, EC 2.3.1.23
   monolysocardiolipin (1-18:1, 2-16:1, 4-18:1) + phosphatidylcholine (1-16:0, 2-18:1) <-> 1-acylglycerophosphocholine (16:0) + cardiolipin (1-18:1, 2-16:1, 3-18:1, 4-18:1)  (mitochondrial membrane)
   Genes: A0A1D8PIG7
   Evidence: PMID 22345606

200. MLCL (1-16:0, 2-18:1, 4-16:1):PC (1-16:0, 2-16:1) acyltransferase, mitochondrial membrane, EC 2.3.1.23
   monolysocardiolipin (1-16:0, 2-18:1, 4-16:1) + phosphatidylcholine (1-16:0, 2-16:1) <-> cardiolipin (1-16:0, 2-18:1, 3-16:1, 4-16:1) + 1-acylglycerophosphocholine (16:0)  (mitochondrial membrane)
   Genes: A0A1D8PIG7
   Evidence: PMID 22345606

201. MLCL (1-16:0, 2-18:1, 4-16:1):PC (1-16:1, 2-16:1) acyltransferase, mitochondrial membrane, EC 2.3.1.23
   monolysocardiolipin (1-16:0, 2-18:1, 4-16:1) + phosphatidylcholine (1-16:1, 2-16:1) <-> cardiolipin (1-16:0, 2-18:1, 3-16:1, 4-16:1) + 1-acylglycerophosphocholine (16:1)  (mitochondrial membrane)
   Genes: A0A1D8PIG7
   Evidence: PMID 22345606

202. MLCL (1-16:0, 2-18:1, 4-16:1):PC (1-18:1, 2-16:1) acyltransferase, mitochondrial membrane, EC 2.3.1.23
   monolysocardiolipin (1-16:0, 2-18:1, 4-16:1) + phosphatidylcholine (1-18:1, 2-16:1) <-> cardiolipin (1-16:0, 2-18:1, 3-16:1, 4-16:1) + 1-acylglycerophosphocholine (18:1)  (mitochondrial membrane)
   Genes: A0A1D8PIG7
   Evidence: PMID 22345606

203. MLCL (1-18:0, 2-16:1, 4-18:1):PC (1-18:1, 2-18:1) acyltransferase, mitochondrial membrane, EC 2.3.1.23
   monolysocardiolipin (1-18:0, 2-16:1, 4-18:1) + phosphatidylcholine (1-18:1, 2-18:1) <-> 1-acylglycerophosphocholine (18:1) + cardiolipin (1-18:0, 2-16:1, 3-18:1, 4-18:1)  (mitochondrial membrane)
   Genes: A0A1D8PIG7
   Evidence: PMID 22345606

204. MLCL (1-18:1, 2-16:1, 4-18:1):PC (1-18:1, 2-18:1) acyltransferase, mitochondrial membrane, EC 2.3.1.23
   monolysocardiolipin (1-18:1, 2-16:1, 4-18:1) + phosphatidylcholine (1-18:1, 2-18:1) <-> 1-acylglycerophosphocholine (18:1) + cardiolipin (1-18:1, 2-16:1, 3-18:1, 4-18:1)  (mitochondrial membrane)
   Genes: A0A1D8PIG7
   Evidence: PMID 22345606

205. MLCL (1-16:0, 2-18:1, 4-16:1):PC (1-18:1, 2-18:1) acyltransferase, mitochondrial membrane, EC 2.3.1.23
   monolysocardiolipin (1-16:0, 2-18:1, 4-16:1) + phosphatidylcholine (1-18:1, 2-18:1) <-> cardiolipin (1-16:0, 2-18:1, 3-18:1, 4-16:1) + 1-acylglycerophosphocholine (18:1)  (mitochondrial membrane)
   Genes: A0A1D8PIG7
   Evidence: PMID 22345606

206. CL (1-16:0, 2-18:1, 3-18:1, 4-16:1) phospholipase (1-position), mitochondrial membrane, EC 3.5.1.-
   H2O + cardiolipin (1-16:0, 2-18:1, 3-18:1, 4-16:1) -> H+ + palmitate + monolysocardiolipin (2-18:1, 3-18:1, 4-16:1)  (mitochondrial membrane)
   Genes: A0A1D8PPD3
   Evidence: PMID 22345606

207. MLCL (1-16:0, 2-18:1, 4-16:1):PC (1-16:0, 2-18:1) acyltransferase, mitochondrial membrane, EC 2.3.1.23
   monolysocardiolipin (1-16:0, 2-18:1, 4-16:1) + phosphatidylcholine (1-16:0, 2-18:1) <-> cardiolipin (1-16:0, 2-18:1, 3-18:1, 4-16:1) + 1-acylglycerophosphocholine (16:0)  (mitochondrial membrane)
   Genes: A0A1D8PIG7
   Evidence: PMID 22345606

208. MLCL (1-16:0, 2-18:1, 4-16:1):PC (1-16:1, 2-18:1) acyltransferase, mitochondrial membrane, EC 2.3.1.23
   monolysocardiolipin (1-16:0, 2-18:1, 4-16:1) + phosphatidylcholine (1-16:1, 2-18:1) <-> cardiolipin (1-16:0, 2-18:1, 3-18:1, 4-16:1) + 1-acylglycerophosphocholine (16:1)  (mitochondrial membrane)
   Genes: A0A1D8PIG7
   Evidence: PMID 22345606

209. MLCL (1-16:0, 2-18:1, 4-16:1):PC (1-18:0, 2-18:1) acyltransferase, mitochondrial membrane, EC 2.3.1.23
   monolysocardiolipin (1-16:0, 2-18:1, 4-16:1) + phosphatidylcholine (1-18:0, 2-18:1) <-> cardiolipin (1-16:0, 2-18:1, 3-18:1, 4-16:1) + 1-acylglycerophosphocholine (18:0)  (mitochondrial membrane)
   Genes: A0A1D8PIG7
   Evidence: PMID 22345606

210. MLCL (1-16:0, 2-18:1, 4-18:1):PC (1-18:0, 2-16:1) acyltransferase, mitochondrial membrane, EC 2.3.1.23
   monolysocardiolipin (1-16:0, 2-18:1, 4-18:1) + phosphatidylcholine (1-18:0, 2-16:1) <-> cardiolipin (1-16:0, 2-18:1, 3-16:1, 4-18:1) + 1-acylglycerophosphocholine (18:0)  (mitochondrial membrane)
   Genes: A0A1D8PIG7
   Evidence: PMID 22345606

211. CL (1-16:0, 2-18:1, 3-16:1, 4-18:1) phospholipase (1-position), mitochondrial membrane, EC 3.5.1.-
   H2O + cardiolipin (1-16:0, 2-18:1, 3-16:1, 4-18:1) -> H+ + palmitate + monolysocardiolipin (2-18:1, 3-16:1, 4-18:1)  (mitochondrial membrane)
   Genes: A0A1D8PPD3
   Evidence: PMID 22345606

212. MLCL (2-18:1, 3-16:1, 4-18:1):PC (1-16:1, 2-18:1) acyltransferase, mitochondrial membrane, EC 2.3.1.23
   monolysocardiolipin (2-18:1, 3-16:1, 4-18:1) + phosphatidylcholine (1-16:1, 2-18:1) <-> 1-acylglycerophosphocholine (16:1) + cardiolipin (1-18:1, 2-18:1, 3-16:1, 4-18:1)  (mitochondrial membrane)
   Genes: A0A1D8PIG7
   Evidence: PMID 22345606

213. MLCL (2-18:1, 3-16:0, 4-18:1):PC (1-16:1, 2-18:1) acyltransferase, mitochondrial membrane, EC 2.3.1.23
   monolysocardiolipin (2-18:1, 3-16:0, 4-18:1) + phosphatidylcholine (1-16:1, 2-18:1) <-> 1-acylglycerophosphocholine (16:1) + cardiolipin (1-18:1, 2-18:1, 3-16:0, 4-18:1)  (mitochondrial membrane)
   Genes: A0A1D8PIG7
   Evidence: PMID 22345606

214. MLCL (1-16:0, 2-16:1, 4-18:1):PC (1-16:1, 2-18:1) acyltransferase, mitochondrial membrane, EC 2.3.1.23
   monolysocardiolipin (1-16:0, 2-16:1, 4-18:1) + phosphatidylcholine (1-16:1, 2-18:1) <-> 1-acylglycerophosphocholine (16:1) + cardiolipin (1-16:0, 2-16:1, 3-18:1, 4-18:1)  (mitochondrial membrane)
   Genes: A0A1D8PIG7
   Evidence: PMID 22345606

215. MLCL (1-16:1, 2-16:1, 4-18:1):PC (1-16:1, 2-18:1) acyltransferase, mitochondrial membrane, EC 2.3.1.23
   monolysocardiolipin (1-16:1, 2-16:1, 4-18:1) + phosphatidylcholine (1-16:1, 2-18:1) <-> 1-acylglycerophosphocholine (16:1) + cardiolipin (1-16:1, 2-16:1, 3-18:1, 4-18:1)  (mitochondrial membrane)
   Genes: A0A1D8PIG7
   Evidence: PMID 22345606

216. MLCL (1-18:0, 2-16:1, 4-18:1):PC (1-16:1, 2-18:1) acyltransferase, mitochondrial membrane, EC 2.3.1.23
   monolysocardiolipin (1-18:0, 2-16:1, 4-18:1) + phosphatidylcholine (1-16:1, 2-18:1) <-> 1-acylglycerophosphocholine (16:1) + cardiolipin (1-18:0, 2-16:1, 3-18:1, 4-18:1)  (mitochondrial membrane)
   Genes: A0A1D8PIG7
   Evidence: PMID 22345606

217. MLCL (1-18:1, 2-16:1, 4-18:1):PC (1-16:1, 2-18:1) acyltransferase, mitochondrial membrane, EC 2.3.1.23
   monolysocardiolipin (1-18:1, 2-16:1, 4-18:1) + phosphatidylcholine (1-16:1, 2-18:1) <-> 1-acylglycerophosphocholine (16:1) + cardiolipin (1-18:1, 2-16:1, 3-18:1, 4-18:1)  (mitochondrial membrane)
   Genes: A0A1D8PIG7
   Evidence: PMID 22345606

218. MLCL (1-16:0, 2-18:1, 4-18:1):PC (1-16:1, 2-16:1) acyltransferase, mitochondrial membrane, EC 2.3.1.23
   monolysocardiolipin (1-16:0, 2-18:1, 4-18:1) + phosphatidylcholine (1-16:1, 2-16:1) <-> cardiolipin (1-16:0, 2-18:1, 3-16:1, 4-18:1) + 1-acylglycerophosphocholine (16:1)  (mitochondrial membrane)
   Genes: A0A1D8PIG7
   Evidence: PMID 22345606

219. MLCL (1-16:0, 2-18:1, 4-18:1):PC (1-16:0, 2-16:1) acyltransferase, mitochondrial membrane, EC 2.3.1.23
   monolysocardiolipin (1-16:0, 2-18:1, 4-18:1) + phosphatidylcholine (1-16:0, 2-16:1) <-> cardiolipin (1-16:0, 2-18:1, 3-16:1, 4-18:1) + 1-acylglycerophosphocholine (16:0)  (mitochondrial membrane)
   Genes: A0A1D8PIG7
   Evidence: PMID 22345606

220. MLCL (1-16:0, 2-18:1, 4-18:1):PC (1-18:1, 2-16:1) acyltransferase, mitochondrial membrane, EC 2.3.1.23
   monolysocardiolipin (1-16:0, 2-18:1, 4-18:1) + phosphatidylcholine (1-18:1, 2-16:1) <-> cardiolipin (1-16:0, 2-18:1, 3-16:1, 4-18:1) + 1-acylglycerophosphocholine (18:1)  (mitochondrial membrane)
   Genes: A0A1D8PIG7
   Evidence: PMID 22345606

221. MLCL (1-16:0, 2-18:1, 4-18:1):PC (1-18:1, 2-18:1) acyltransferase, mitochondrial membrane, EC 2.3.1.23
   monolysocardiolipin (1-16:0, 2-18:1, 4-18:1) + phosphatidylcholine (1-18:1, 2-18:1) <-> 1-acylglycerophosphocholine (18:1) + cardiolipin (1-16:0, 2-18:1, 3-18:1, 4-18:1)  (mitochondrial membrane)
   Genes: A0A1D8PIG7
   Evidence: PMID 22345606

222. MLCL (1-16:1, 2-18:1, 4-18:1):PC (1-18:1, 2-18:1) acyltransferase, mitochondrial membrane, EC 2.3.1.23
   monolysocardiolipin (1-16:1, 2-18:1, 4-18:1) + phosphatidylcholine (1-18:1, 2-18:1) <-> 1-acylglycerophosphocholine (18:1) + cardiolipin (1-16:1, 2-18:1, 3-18:1, 4-18:1)  (mitochondrial membrane)
   Genes: A0A1D8PIG7
   Evidence: PMID 22345606

223. lysoPC acyltransferase (1-18:1, 2-16:1), mitochondrial membrane
   1-acylglycerophosphocholine (18:1) + palmitoleoyl-CoA(4-) -> phosphatidylcholine (1-18:1, 2-16:1) + CoA  (mitochondrial membrane)

224. lysoPC acyltransferase (1-18:1, 2-18:1), mitochondrial membrane
   1-acylglycerophosphocholine (18:1) + oleoyl-CoA -> phosphatidylcholine (1-18:1, 2-18:1) + CoA  (mitochondrial membrane)

225. MLCL (1-16:1, 2-18:1, 4-18:1):PC (1-16:0, 2-18:1) acyltransferase, mitochondrial membrane, EC 2.3.1.23
   monolysocardiolipin (1-16:1, 2-18:1, 4-18:1) + phosphatidylcholine (1-16:0, 2-18:1) <-> 1-acylglycerophosphocholine (16:0) + cardiolipin (1-16:1, 2-18:1, 3-18:1, 4-18:1)  (mitochondrial membrane)
   Genes: A0A1D8PIG7
   Evidence: PMID 22345606

226. MLCL (1-16:0, 2-18:1, 4-18:1):PC (1-16:0, 2-18:1) acyltransferase, mitochondrial membrane, EC 2.3.1.23
   monolysocardiolipin (1-16:0, 2-18:1, 4-18:1) + phosphatidylcholine (1-16:0, 2-18:1) <-> 1-acylglycerophosphocholine (16:0) + cardiolipin (1-16:0, 2-18:1, 3-18:1, 4-18:1)  (mitochondrial membrane)
   Genes: A0A1D8PIG7
   Evidence: PMID 22345606

227. lysoPC acyltransferase (1-16:0, 2-16:1), mitochondrial membrane
   1-acylglycerophosphocholine (16:0) + palmitoleoyl-CoA(4-) -> phosphatidylcholine (1-16:0, 2-16:1) + CoA  (mitochondrial membrane)

228. lysoPC acyltransferase (1-16:0, 2-18:1), mitochondrial membrane
   1-acylglycerophosphocholine (16:0) + oleoyl-CoA -> phosphatidylcholine (1-16:0, 2-18:1) + CoA  (mitochondrial membrane)

229. MLCL (1-16:0, 2-18:1, 4-18:1):PC (1-16:1, 2-18:1) acyltransferase, mitochondrial membrane, EC 2.3.1.23
   monolysocardiolipin (1-16:0, 2-18:1, 4-18:1) + phosphatidylcholine (1-16:1, 2-18:1) <-> 1-acylglycerophosphocholine (16:1) + cardiolipin (1-16:0, 2-18:1, 3-18:1, 4-18:1)  (mitochondrial membrane)
   Genes: A0A1D8PIG7
   Evidence: PMID 22345606

230. MLCL (1-16:1, 2-18:1, 4-18:1):PC (1-16:1, 2-18:1) acyltransferase, mitochondrial membrane, EC 2.3.1.23
   monolysocardiolipin (1-16:1, 2-18:1, 4-18:1) + phosphatidylcholine (1-16:1, 2-18:1) <-> 1-acylglycerophosphocholine (16:1) + cardiolipin (1-16:1, 2-18:1, 3-18:1, 4-18:1)  (mitochondrial membrane)
   Genes: A0A1D8PIG7
   Evidence: PMID 22345606

231. lysoPC acyltransferase (1-16:1, 2-16:1), mitochondrial membrane
   1-acylglycerophosphocholine (16:1) + palmitoleoyl-CoA(4-) -> phosphatidylcholine (1-16:1, 2-16:1) + CoA  (mitochondrial membrane)

232. lysoPC acyltransferase (1-16:1, 2-18:1), mitochondrial membrane
   1-acylglycerophosphocholine (16:1) + oleoyl-CoA -> phosphatidylcholine (1-16:1, 2-18:1) + CoA  (mitochondrial membrane)

233. MLCL (1-16:1, 2-18:1, 4-18:1):PC (1-18:0, 2-18:1) acyltransferase, mitochondrial membrane, EC 2.3.1.23
   monolysocardiolipin (1-16:1, 2-18:1, 4-18:1) + phosphatidylcholine (1-18:0, 2-18:1) <-> 1-acylglycerophosphocholine (18:0) + cardiolipin (1-16:1, 2-18:1, 3-18:1, 4-18:1)  (mitochondrial membrane)
   Genes: A0A1D8PIG7
   Evidence: PMID 22345606

234. MLCL (1-16:0, 2-18:1, 4-18:1):PC (1-18:0, 2-18:1) acyltransferase, mitochondrial membrane, EC 2.3.1.23
   monolysocardiolipin (1-16:0, 2-18:1, 4-18:1) + phosphatidylcholine (1-18:0, 2-18:1) <-> 1-acylglycerophosphocholine (18:0) + cardiolipin (1-16:0, 2-18:1, 3-18:1, 4-18:1)  (mitochondrial membrane)
   Genes: A0A1D8PIG7
   Evidence: PMID 22345606

235. lysoPC acyltransferase (1-18:0, 2-16:1), mitochondrial membrane
   1-acylglycerophosphocholine (18:0) + palmitoleoyl-CoA(4-) -> phosphatidylcholine (1-18:0, 2-16:1) + CoA  (mitochondrial membrane)

236. lysoPC acyltransferase (1-18:0, 2-18:1), mitochondrial membrane
   1-acylglycerophosphocholine (18:0) + oleoyl-CoA -> phosphatidylcholine (1-18:0, 2-18:1) + CoA  (mitochondrial membrane)

237. CL (1-16:0, 2-16:1, 3-16:0, 4-16:1) phospholipase (3-position), mitochondrial membrane, EC 3.5.1.-
   H2O + cardiolipin (1-16:0, 2-16:1, 3-16:0, 4-16:1) -> H+ + palmitate + monolysocardiolipin (1-16:0, 2-16:1, 4-16:1)  (mitochondrial membrane)
   Genes: A0A1D8PPD3
   Evidence: PMID 22345606

238. CL synthase (1-16:1, 2-16:1, 3-16:0, 4-16:1), mitochondrial membrane, EC 2.7.8.41
   CDP-diacylglycerol (1-16:1, 2-16:1) + phosphatidylglycerol (1-16:0, 2-16:1) -> 2 H+ + CMP + cardiolipin (1-16:1, 2-16:1, 3-16:0, 4-16:1)  (mitochondrial membrane)
   Genes: Q5AB72
   Evidence: PMID 22345606
   Note: model.S(1588,1246) curated (PR #222)

239. CL synthase (1-18:0, 2-16:1, 3-16:0, 4-16:1), mitochondrial membrane, EC 2.7.8.41
   CDP-diacylglycerol (1-18:0, 2-16:1) + phosphatidylglycerol (1-16:0, 2-16:1) -> 2 H+ + CMP + cardiolipin (1-18:0, 2-16:1, 3-16:0, 4-16:1)  (mitochondrial membrane)
   Genes: Q5AB72
   Evidence: PMID 22345606
   Note: model.S(1588,1252) curated (PR #222)

240. CL (1-18:0, 2-16:1, 3-16:0, 4-16:1) phospholipase (1-position), mitochondrial membrane, EC 3.5.1.-
   H2O + cardiolipin (1-18:0, 2-16:1, 3-16:0, 4-16:1) -> H+ + monolysocardiolipin (2-16:1, 3-16:0, 4-16:1) + stearate  (mitochondrial membrane)
   Genes: A0A1D8PPD3
   Evidence: PMID 22345606

241. CL (1-18:0, 2-16:1, 3-16:0, 4-16:1) phospholipase (3-position), mitochondrial membrane, EC 3.5.1.-
   H2O + cardiolipin (1-18:0, 2-16:1, 3-16:0, 4-16:1) -> H+ + palmitate + monolysocardiolipin (1-18:0, 2-16:1, 4-16:1)  (mitochondrial membrane)
   Genes: A0A1D8PPD3
   Evidence: PMID 22345606

242. CL synthase (1-18:1, 2-16:1, 3-16:0, 4-16:1), mitochondrial membrane, EC 2.7.8.41
   CDP-diacylglycerol (1-18:1, 2-16:1) + phosphatidylglycerol (1-16:0, 2-16:1) -> 2 H+ + CMP + cardiolipin (1-18:1, 2-16:1, 3-16:0, 4-16:1)  (mitochondrial membrane)
   Genes: Q5AB72
   Evidence: PMID 22345606
   Note: model.S(1588,1258) curated (PR #222)

243. CL synthase (1-16:0, 2-18:1, 3-16:0, 4-16:1), mitochondrial membrane, EC 2.7.8.41
   CDP-diacylglycerol (1-16:0, 2-18:1) + phosphatidylglycerol (1-16:0, 2-16:1) -> 2 H+ + CMP + cardiolipin (1-16:0, 2-18:1, 3-16:0, 4-16:1)  (mitochondrial membrane)
   Genes: Q5AB72
   Evidence: PMID 22345606
   Note: model.S(1588,1264) curated (PR #222)

244. CL (1-16:0, 2-18:1, 3-16:0, 4-16:1) phospholipase (1-position), mitochondrial membrane, EC 3.5.1.-
   H2O + cardiolipin (1-16:0, 2-18:1, 3-16:0, 4-16:1) -> H+ + palmitate + monolysocardiolipin (2-18:1, 3-16:0, 4-16:1)  (mitochondrial membrane)
   Genes: A0A1D8PPD3
   Evidence: PMID 22345606

245. CL (1-16:0, 2-18:1, 3-16:0, 4-16:1) phospholipase (3-position), mitochondrial membrane, EC 3.5.1.-
   H2O + cardiolipin (1-16:0, 2-18:1, 3-16:0, 4-16:1) -> H+ + palmitate + monolysocardiolipin (1-16:0, 2-18:1, 4-16:1)  (mitochondrial membrane)
   Genes: A0A1D8PPD3
   Evidence: PMID 22345606

246. CL synthase (1-16:1, 2-18:1, 3-16:0, 4-16:1), mitochondrial membrane, EC 2.7.8.41
   CDP-diacylglycerol (1-16:1, 2-18:1) + phosphatidylglycerol (1-16:0, 2-16:1) -> 2 H+ + CMP + cardiolipin (1-16:1, 2-18:1, 3-16:0, 4-16:1)  (mitochondrial membrane)
   Genes: Q5AB72
   Evidence: PMID 22345606
   Note: model.S(1588,1270) curated (PR #222)

247. PG phospholipase C (1-16:0, 2-16:1), mitochondrial membrane, EC 3.1.4.-
   H2O + phosphatidylglycerol (1-16:0, 2-16:1) -> 2 H+ + glycerol 3-phosphate + diglyceride (1-16:0, 2-16:1)  (mitochondrial membrane)
   Genes: Q59S57
   Evidence: PMID 22345606
   Note: model.S(1588,1772) curated (PR #222)

248. phosphatidylglycerolphosphate synthase (1-16:1, 2-16:1), mitochondrial membrane, EC 2.7.8.5
   CDP-diacylglycerol (1-16:1, 2-16:1) + glycerol 3-phosphate -> CMP + 3-(3-sn-phosphatidyl)-sn-glycerol 1-phosphate (1-16:1, 2-16:1)  (mitochondrial membrane)
   Genes: A0A1D8PQL5
   Evidence: PMID 22345606
   Note: model.S(1588,1229) curated (PR #222)

249. PGP phosphatase (1-16:1, 2-16:1), mitochondrial membrane, EC 3.1.3.27
   3-(3-sn-phosphatidyl)-sn-glycerol 1-phosphate (1-16:1, 2-16:1) + H2O -> 2 H+ + phosphate + phosphatidylglycerol (1-16:1, 2-16:1)  (mitochondrial membrane)
   Genes: A0A1D8PPL4
   Evidence: PMID 22345606
   Note: model.S(1588,1235) curated (PR #222)

250. CL synthase (1-16:0, 2-16:1, 3-16:1, 4-16:1), mitochondrial membrane, EC 2.7.8.41
   CDP-diacylglycerol (1-16:0, 2-16:1) + phosphatidylglycerol (1-16:1, 2-16:1) -> 2 H+ + CMP + cardiolipin (1-16:0, 2-16:1, 3-16:1, 4-16:1)  (mitochondrial membrane)
   Genes: Q5AB72
   Evidence: PMID 22345606
   Note: model.S(1588,1241) curated (PR #222)

251. CL synthase (1-16:1, 2-16:1, 3-16:1, 4-16:1), mitochondrial membrane, EC 2.7.8.41
   CDP-diacylglycerol (1-16:1, 2-16:1) + phosphatidylglycerol (1-16:1, 2-16:1) -> 2 H+ + CMP + cardiolipin (1-16:1, 2-16:1, 3-16:1, 4-16:1)  (mitochondrial membrane)
   Genes: Q5AB72
   Evidence: PMID 22345606
   Note: model.S(1588,1247) curated (PR #222)

252. CL synthase (1-18:0, 2-16:1, 3-16:1, 4-16:1), mitochondrial membrane, EC 2.7.8.41
   CDP-diacylglycerol (1-18:0, 2-16:1) + phosphatidylglycerol (1-16:1, 2-16:1) -> 2 H+ + CMP + cardiolipin (1-18:0, 2-16:1, 3-16:1, 4-16:1)  (mitochondrial membrane)
   Genes: Q5AB72
   Evidence: PMID 22345606
   Note: model.S(1588,1253) curated (PR #222)

253. CL synthase (1-18:1, 2-16:1, 3-16:1, 4-16:1), mitochondrial membrane, EC 2.7.8.41
   CDP-diacylglycerol (1-18:1, 2-16:1) + phosphatidylglycerol (1-16:1, 2-16:1) -> 2 H+ + CMP + cardiolipin (1-18:1, 2-16:1, 3-16:1, 4-16:1)  (mitochondrial membrane)
   Genes: Q5AB72
   Evidence: PMID 22345606
   Note: model.S(1588,1259) curated (PR #222)

254. CL synthase (1-16:0, 2-18:1, 3-16:1, 4-16:1), mitochondrial membrane, EC 2.7.8.41
   CDP-diacylglycerol (1-16:0, 2-18:1) + phosphatidylglycerol (1-16:1, 2-16:1) -> 2 H+ + CMP + cardiolipin (1-16:0, 2-18:1, 3-16:1, 4-16:1)  (mitochondrial membrane)
   Genes: Q5AB72
   Evidence: PMID 22345606
   Note: model.S(1588,1265) curated (PR #222)

255. CL synthase (1-16:1, 2-18:1, 3-16:1, 4-16:1), mitochondrial membrane, EC 2.7.8.41
   CDP-diacylglycerol (1-16:1, 2-18:1) + phosphatidylglycerol (1-16:1, 2-16:1) -> 2 H+ + CMP + cardiolipin (1-16:1, 2-18:1, 3-16:1, 4-16:1)  (mitochondrial membrane)
   Genes: Q5AB72
   Evidence: PMID 22345606
   Note: model.S(1588,1271) curated (PR #222)

256. PG phospholipase C (1-16:1, 2-16:1), mitochondrial membrane, EC 3.1.4.-
   H2O + phosphatidylglycerol (1-16:1, 2-16:1) -> 2 H+ + glycerol 3-phosphate + diglyceride (1-16:1, 2-16:1)  (mitochondrial membrane)
   Genes: Q59S57
   Evidence: PMID 22345606
   Note: model.S(1588,1773) curated (PR #222)

257. phosphatidylglycerolphosphate synthase (1-18:0, 2-16:1), mitochondrial membrane, EC 2.7.8.5
   CDP-diacylglycerol (1-18:0, 2-16:1) + glycerol 3-phosphate -> CMP + 3-(3-sn-phosphatidyl)-sn-glycerol 1-phosphate (1-18:0, 2-16:1)  (mitochondrial membrane)
   Genes: A0A1D8PQL5
   Evidence: PMID 22345606
   Note: model.S(1588,1230) curated (PR #222)

258. PGP phosphatase (1-18:0, 2-16:1), mitochondrial membrane, EC 3.1.3.27
   3-(3-sn-phosphatidyl)-sn-glycerol 1-phosphate (1-18:0, 2-16:1) + H2O -> 2 H+ + phosphate + phosphatidylglycerol (1-18:0, 2-16:1)  (mitochondrial membrane)
   Genes: A0A1D8PPL4
   Evidence: PMID 22345606
   Note: model.S(1588,1236) curated (PR #222)

259. CL synthase (1-16:0, 2-16:1, 3-18:0, 4-16:1), mitochondrial membrane, EC 2.7.8.41
   CDP-diacylglycerol (1-16:0, 2-16:1) + phosphatidylglycerol (1-18:0, 2-16:1) -> 2 H+ + CMP + cardiolipin (1-16:0, 2-16:1, 3-18:0, 4-16:1)  (mitochondrial membrane)
   Genes: Q5AB72
   Evidence: PMID 22345606
   Note: model.S(1588,1242) curated (PR #222)

260. CL (1-16:0, 2-16:1, 3-18:0, 4-16:1) phospholipase (1-position), mitochondrial membrane, EC 3.5.1.-
   H2O + cardiolipin (1-16:0, 2-16:1, 3-18:0, 4-16:1) -> H+ + palmitate + monolysocardiolipin (2-16:1, 3-18:0, 4-16:1)  (mitochondrial membrane)
   Genes: A0A1D8PPD3
   Evidence: PMID 22345606

261. CL (1-16:0, 2-16:1, 3-18:0, 4-16:1) phospholipase (3-position), mitochondrial membrane, EC 3.5.1.-
   H2O + cardiolipin (1-16:0, 2-16:1, 3-18:0, 4-16:1) -> H+ + stearate + monolysocardiolipin (1-16:0, 2-16:1, 4-16:1)  (mitochondrial membrane)
   Genes: A0A1D8PPD3
   Evidence: PMID 22345606

262. CL synthase (1-16:1, 2-16:1, 3-18:0, 4-16:1), mitochondrial membrane, EC 2.7.8.41
   CDP-diacylglycerol (1-16:1, 2-16:1) + phosphatidylglycerol (1-18:0, 2-16:1) -> 2 H+ + CMP + cardiolipin (1-16:1, 2-16:1, 3-18:0, 4-16:1)  (mitochondrial membrane)
   Genes: Q5AB72
   Evidence: PMID 22345606
   Note: model.S(1588,1248) curated (PR #222)

263. CL synthase (1-18:0, 2-16:1, 3-18:0, 4-16:1), mitochondrial membrane, EC 2.7.8.41
   CDP-diacylglycerol (1-18:0, 2-16:1) + phosphatidylglycerol (1-18:0, 2-16:1) -> 2 H+ + CMP + cardiolipin (1-18:0, 2-16:1, 3-18:0, 4-16:1)  (mitochondrial membrane)
   Genes: Q5AB72
   Evidence: PMID 22345606
   Note: model.S(1588,1254) curated (PR #222)

264. CL (1-18:0, 2-16:1, 3-18:0, 4-16:1) phospholipase (1-position), mitochondrial membrane, EC 3.5.1.-
   H2O + cardiolipin (1-18:0, 2-16:1, 3-18:0, 4-16:1) -> H+ + monolysocardiolipin (2-16:1, 3-18:0, 4-16:1) + stearate  (mitochondrial membrane)
   Genes: A0A1D8PPD3
   Evidence: PMID 22345606

265. CL (1-18:0, 2-16:1, 3-18:0, 4-16:1) phospholipase (3-position), mitochondrial membrane, EC 3.5.1.-
   H2O + cardiolipin (1-18:0, 2-16:1, 3-18:0, 4-16:1) -> H+ + stearate + monolysocardiolipin (1-18:0, 2-16:1, 4-16:1)  (mitochondrial membrane)
   Genes: A0A1D8PPD3
   Evidence: PMID 22345606

266. CL synthase (1-18:1, 2-16:1, 3-18:0, 4-16:1), mitochondrial membrane, EC 2.7.8.41
   CDP-diacylglycerol (1-18:1, 2-16:1) + phosphatidylglycerol (1-18:0, 2-16:1) -> 2 H+ + CMP + cardiolipin (1-18:1, 2-16:1, 3-18:0, 4-16:1)  (mitochondrial membrane)
   Genes: Q5AB72
   Evidence: PMID 22345606
   Note: model.S(1588,1260) curated (PR #222)

267. CL synthase (1-16:0, 2-18:1, 3-18:0, 4-16:1), mitochondrial membrane, EC 2.7.8.41
   CDP-diacylglycerol (1-16:0, 2-18:1) + phosphatidylglycerol (1-18:0, 2-16:1) -> 2 H+ + CMP + cardiolipin (1-16:0, 2-18:1, 3-18:0, 4-16:1)  (mitochondrial membrane)
   Genes: Q5AB72
   Evidence: PMID 22345606
   Note: model.S(1588,1266) curated (PR #222)

268. CL (1-16:0, 2-18:1, 3-18:0, 4-16:1) phospholipase (1-position), mitochondrial membrane, EC 3.5.1.-
   H2O + cardiolipin (1-16:0, 2-18:1, 3-18:0, 4-16:1) -> H+ + palmitate + monolysocardiolipin (2-18:1, 3-18:0, 4-16:1)  (mitochondrial membrane)
   Genes: A0A1D8PPD3
   Evidence: PMID 22345606

269. CL (1-16:0, 2-18:1, 3-18:0, 4-16:1) phospholipase (3-position), mitochondrial membrane, EC 3.5.1.-
   H2O + cardiolipin (1-16:0, 2-18:1, 3-18:0, 4-16:1) -> H+ + stearate + monolysocardiolipin (1-16:0, 2-18:1, 4-16:1)  (mitochondrial membrane)
   Genes: A0A1D8PPD3
   Evidence: PMID 22345606

270. CL synthase (1-16:1, 2-18:1, 3-18:0, 4-16:1), mitochondrial membrane, EC 2.7.8.41
   CDP-diacylglycerol (1-16:1, 2-18:1) + phosphatidylglycerol (1-18:0, 2-16:1) -> 2 H+ + CMP + cardiolipin (1-16:1, 2-18:1, 3-18:0, 4-16:1)  (mitochondrial membrane)
   Genes: Q5AB72
   Evidence: PMID 22345606
   Note: model.S(1588,1272) curated (PR #222)

271. PG phospholipase C (1-18:0, 2-16:1), mitochondrial membrane, EC 3.1.4.-
   H2O + phosphatidylglycerol (1-18:0, 2-16:1) -> 2 H+ + glycerol 3-phosphate + diglyceride (1-18:0, 2-16:1)  (mitochondrial membrane)
   Genes: Q59S57
   Evidence: PMID 22345606
   Note: model.S(1588,1774) curated (PR #222)

272. phosphatidylglycerolphosphate synthase (1-18:1, 2-16:1), mitochondrial membrane, EC 2.7.8.5
   CDP-diacylglycerol (1-18:1, 2-16:1) + glycerol 3-phosphate -> CMP + 3-(3-sn-phosphatidyl)-sn-glycerol 1-phosphate (1-18:1, 2-16:1)  (mitochondrial membrane)
   Genes: A0A1D8PQL5
   Evidence: PMID 22345606
   Note: model.S(1588,1231) curated (PR #222)

273. PGP phosphatase (1-18:1, 2-16:1), mitochondrial membrane, EC 3.1.3.27
   3-(3-sn-phosphatidyl)-sn-glycerol 1-phosphate (1-18:1, 2-16:1) + H2O -> 2 H+ + phosphate + phosphatidylglycerol (1-18:1, 2-16:1)  (mitochondrial membrane)
   Genes: A0A1D8PPL4
   Evidence: PMID 22345606
   Note: model.S(1588,1237) curated (PR #222)

274. CL synthase (1-16:0, 2-16:1, 3-18:1, 4-16:1), mitochondrial membrane, EC 2.7.8.41
   CDP-diacylglycerol (1-16:0, 2-16:1) + phosphatidylglycerol (1-18:1, 2-16:1) -> 2 H+ + CMP + cardiolipin (1-16:0, 2-16:1, 3-18:1, 4-16:1)  (mitochondrial membrane)
   Genes: Q5AB72
   Evidence: PMID 22345606
   Note: model.S(1588,1243) curated (PR #222)

275. CL synthase (1-16:1, 2-16:1, 3-18:1, 4-16:1), mitochondrial membrane, EC 2.7.8.41
   CDP-diacylglycerol (1-16:1, 2-16:1) + phosphatidylglycerol (1-18:1, 2-16:1) -> 2 H+ + CMP + cardiolipin (1-16:1, 2-16:1, 3-18:1, 4-16:1)  (mitochondrial membrane)
   Genes: Q5AB72
   Evidence: PMID 22345606
   Note: model.S(1588,1249) curated (PR #222)

276. CL synthase (1-18:0, 2-16:1, 3-18:1, 4-16:1), mitochondrial membrane, EC 2.7.8.41
   CDP-diacylglycerol (1-18:0, 2-16:1) + phosphatidylglycerol (1-18:1, 2-16:1) -> 2 H+ + CMP + cardiolipin (1-18:0, 2-16:1, 3-18:1, 4-16:1)  (mitochondrial membrane)
   Genes: Q5AB72
   Evidence: PMID 22345606
   Note: model.S(1588,1255) curated (PR #222)

277. CL synthase (1-18:1, 2-16:1, 3-18:1, 4-16:1), mitochondrial membrane, EC 2.7.8.41
   CDP-diacylglycerol (1-18:1, 2-16:1) + phosphatidylglycerol (1-18:1, 2-16:1) -> 2 H+ + CMP + cardiolipin (1-18:1, 2-16:1, 3-18:1, 4-16:1)  (mitochondrial membrane)
   Genes: Q5AB72
   Evidence: PMID 22345606
   Note: model.S(1588,1261) curated (PR #222)

278. CL synthase (1-16:0, 2-18:1, 3-18:1, 4-16:1), mitochondrial membrane, EC 2.7.8.41
   CDP-diacylglycerol (1-16:0, 2-18:1) + phosphatidylglycerol (1-18:1, 2-16:1) -> 2 H+ + CMP + cardiolipin (1-16:0, 2-18:1, 3-18:1, 4-16:1)  (mitochondrial membrane)
   Genes: Q5AB72
   Evidence: PMID 22345606
   Note: model.S(1588,1267) curated (PR #222)

279. CL synthase (1-16:1, 2-18:1, 3-18:1, 4-16:1), mitochondrial membrane, EC 2.7.8.41
   CDP-diacylglycerol (1-16:1, 2-18:1) + phosphatidylglycerol (1-18:1, 2-16:1) -> 2 H+ + CMP + cardiolipin (1-16:1, 2-18:1, 3-18:1, 4-16:1)  (mitochondrial membrane)
   Genes: Q5AB72
   Evidence: PMID 22345606
   Note: model.S(1588,1273) curated (PR #222)

280. PG phospholipase C (1-18:1, 2-16:1), mitochondrial membrane, EC 3.1.4.-
   H2O + phosphatidylglycerol (1-18:1, 2-16:1) -> 2 H+ + glycerol 3-phosphate + diglyceride (1-18:1, 2-16:1)  (mitochondrial membrane)
   Genes: Q59S57
   Evidence: PMID 22345606
   Note: model.S(1588,1775) curated (PR #222)

281. phosphatidylglycerolphosphate synthase (1-16:0, 2-18:1), mitochondrial membrane, EC 2.7.8.5
   CDP-diacylglycerol (1-16:0, 2-18:1) + glycerol 3-phosphate -> CMP + 3-(3-sn-phosphatidyl)-sn-glycerol 1-phosphate (1-16:0, 2-18:1)  (mitochondrial membrane)
   Genes: A0A1D8PQL5
   Evidence: PMID 22345606
   Note: model.S(1588,1232) curated (PR #222)

282. PGP phosphatase (1-16:0, 2-18:1), mitochondrial membrane, EC 3.1.3.27
   3-(3-sn-phosphatidyl)-sn-glycerol 1-phosphate (1-16:0, 2-18:1) + H2O -> 2 H+ + phosphate + phosphatidylglycerol (1-16:0, 2-18:1)  (mitochondrial membrane)
   Genes: A0A1D8PPL4
   Evidence: PMID 22345606
   Note: model.S(1588,1238) curated (PR #222)

283. CL synthase (1-16:0, 2-16:1, 3-16:0, 4-18:1), mitochondrial membrane, EC 2.7.8.41
   CDP-diacylglycerol (1-16:0, 2-16:1) + phosphatidylglycerol (1-16:0, 2-18:1) -> 2 H+ + CMP + cardiolipin (1-16:0, 2-16:1, 3-16:0, 4-18:1)  (mitochondrial membrane)
   Genes: Q5AB72
   Evidence: PMID 22345606
   Note: model.S(1588,1244) curated (PR #222)

284. CL (1-16:0, 2-16:1, 3-16:0, 4-18:1) phospholipase (1-position), mitochondrial membrane, EC 3.5.1.-
   H2O + cardiolipin (1-16:0, 2-16:1, 3-16:0, 4-18:1) -> H+ + palmitate + monolysocardiolipin (2-16:1, 3-16:0, 4-18:1)  (mitochondrial membrane)
   Genes: A0A1D8PPD3
   Evidence: PMID 22345606

285. CL (1-16:0, 2-16:1, 3-16:0, 4-18:1) phospholipase (3-position), mitochondrial membrane, EC 3.5.1.-
   H2O + cardiolipin (1-16:0, 2-16:1, 3-16:0, 4-18:1) -> H+ + palmitate + monolysocardiolipin (1-16:0, 2-16:1, 4-18:1)  (mitochondrial membrane)
   Genes: A0A1D8PPD3
   Evidence: PMID 22345606

286. CL synthase (1-16:1, 2-16:1, 3-16:0, 4-18:1), mitochondrial membrane, EC 2.7.8.41
   CDP-diacylglycerol (1-16:1, 2-16:1) + phosphatidylglycerol (1-16:0, 2-18:1) -> 2 H+ + CMP + cardiolipin (1-16:1, 2-16:1, 3-16:0, 4-18:1)  (mitochondrial membrane)
   Genes: Q5AB72
   Evidence: PMID 22345606
   Note: model.S(1588,1250) curated (PR #222)

287. CL synthase (1-18:0, 2-16:1, 3-16:0, 4-18:1), mitochondrial membrane, EC 2.7.8.41
   CDP-diacylglycerol (1-18:0, 2-16:1) + phosphatidylglycerol (1-16:0, 2-18:1) -> 2 H+ + CMP + cardiolipin (1-18:0, 2-16:1, 3-16:0, 4-18:1)  (mitochondrial membrane)
   Genes: Q5AB72
   Evidence: PMID 22345606
   Note: model.S(1588,1256) curated (PR #222)

288. CL (1-18:0, 2-16:1, 3-16:0, 4-18:1) phospholipase (1-position), mitochondrial membrane, EC 3.5.1.-
   H2O + cardiolipin (1-18:0, 2-16:1, 3-16:0, 4-18:1) -> H+ + monolysocardiolipin (2-16:1, 3-16:0, 4-18:1) + stearate  (mitochondrial membrane)
   Genes: A0A1D8PPD3
   Evidence: PMID 22345606

289. CL (1-18:0, 2-16:1, 3-16:0, 4-18:1) phospholipase (3-position), mitochondrial membrane, EC 3.5.1.-
   H2O + cardiolipin (1-18:0, 2-16:1, 3-16:0, 4-18:1) -> H+ + palmitate + monolysocardiolipin (1-18:0, 2-16:1, 4-18:1)  (mitochondrial membrane)
   Genes: A0A1D8PPD3
   Evidence: PMID 22345606

290. CL synthase (1-18:1, 2-16:1, 3-16:0, 4-18:1), mitochondrial membrane, EC 2.7.8.41
   CDP-diacylglycerol (1-18:1, 2-16:1) + phosphatidylglycerol (1-16:0, 2-18:1) -> 2 H+ + CMP + cardiolipin (1-18:1, 2-16:1, 3-16:0, 4-18:1)  (mitochondrial membrane)
   Genes: Q5AB72
   Evidence: PMID 22345606
   Note: model.S(1588,1262) curated (PR #222)